One subsystem of Path2Models BMID000000142489, a genome-scale metabolic model of Eubacterium siraeum V10Sc8a: 12 reactions and 16 genes.
The model assigns no subsystems; reactions are grouped by the KEGG pathway of their KEGG reaction, so a group may be only a fragment of its pathway. Arrows are two-way because the pipeline did not curate directions.

reaction | equation | compartment | EC | gene rule | PMID
D-fructose-1,6-bisphosphate D-glyceraldehyde-3-phosphate-lyase (glycerone-phosphate-forming) | D-fructofuranose 1,6-bisphosphate(4-) <=> D-glyceraldehyde 3-phosphate + glycerone phosphate | intracellular | 4.1.2.13 | ES1_19480 | -
ATP:D-fructose-6-phosphate 1-phosphotransferase | H(+) + D-fructofuranose 1,6-bisphosphate(4-) + ADP <=> ATP + beta-D-fructofuranose 6-phosphate(2-) | intracellular | 2.7.1.11 | ES1_01030 or ES1_17320 or ES1_26030 | -
D-Fructose-1,6-bisphosphate 1-phosphohydrolase | H2O + D-fructofuranose 1,6-bisphosphate(4-) <=> beta-D-fructofuranose 6-phosphate(2-) + phosphate | intracellular | 3.1.3.11 | ES1_01030 or ES1_17320 or ES1_26030 | -
3-Phosphoserine:2-oxoglutarate aminotransferase | 2-oxoglutarate + O-phospho-L-serine <=> 3-phospho-hydroxypyruvate + L-glutamate | intracellular | 2.6.1.52 | ES1_02460 | -
3-Phospho-D-glycerate:NAD+ 2-oxidoreductase | H(+) + NADH(2-) + 3-phospho-hydroxypyruvate <=> 3-phospho-D-glycerate + NAD(+) | intracellular | 1.1.1.95 | ES1_02450 | -
2-Phospho-D-glycerate 2,3-phosphomutase | 3-phospho-D-glycerate <=> 2-phospho-D-glycerate | intracellular | 5.4.2.1, 5.4.2.4 | ES1_01930 or ES1_08430 or ES1_14490 | -
acetyl-CoA:phosphate acetyltransferase | CoA + acetyl phosphate(2-) <=> acetyl-CoA(4-) + phosphate | intracellular | 2.3.1.8 | ES1_09250 | -
Acetate:CoA ligase (AMP-forming) | diphosphate(3-) + AMP + acetyl-CoA(4-) <=> CoA + acetate + ATP | intracellular | 6.2.1.1 | ES1_15390 | -
ATP:acetate phosphotransferase | acetyl phosphate(2-) + ADP <=> acetate + ATP | intracellular | 2.7.2.1, 2.7.2.15 | ES1_07320 | -
pyruvate:ferredoxin 2-oxidoreductase (CoA-acetylating) | H(+) + CO(2) + reduced ferredoxin + acetyl-CoA(4-) <=> CoA + oxidized ferredoxin + pyruvate | intracellular | 1.2.7.-, 1.2.7.1 | ES1_02880 or ES1_23840 | -
ATP:pyruvate,water phosphotransferase | H2O + pyruvate + ATP <=> 2 H(+) + AMP + phosphoenolpyruvate + phosphate | intracellular | 2.7.9.2 | ES1_26380 | -
phosphate:oxaloacetate carboxy-lyase (adding phosphate;phosphoenolpyruvate-forming) | H(+) + oxaloacetate + phosphate <=> CO(2) + H2O + phosphoenolpyruvate | intracellular | 4.1.1.31 | ES1_23860 | -

Genes: ES1_19480, ES1_01930, ES1_08430, ES1_14490, ES1_01030, ES1_17320, ES1_26030, ES1_15390, ES1_02450, ES1_02460, ES1_09250, ES1_07320, ES1_02880, ES1_23840, ES1_23860, ES1_26380

Subsystem: Methane metabolism